Lactobacillus curvatus NRIC0822 (Tjmoutinho/Lactobacillus): Alanine, aspartate and glutamate metabolism
Organism: Latilactobacillus curvatus
4 reactions and 4 genes.
The model file names no subsystems; reactions are grouped by the subsystem or pathway that their identifiers have in BiGG, VMH, KEGG or MetaCyc, so a group may be only a fragment of its pathway.

1. N-Acetyl-L-aspartate amidohydrolase, EC 3.5.1.15
   H2O + N-Acetyl-L-aspartate ⇌ Acetate + L-Aspartate  (cytosol)
   Genes: 28038_._10_._peg_._427

2. L-Glutamate:ammonia ligase (ADP-forming), EC 6.3.1.2
   ATP + NH3 + L-Glutamate → ADP + Phosphate + L-Glutamine + H+  (cytosol)
   Genes: 28038_._10_._peg_._974

3. Carbon-dioxide:ammonia ligase (ADP-forming,carbamate-phosphorylating), EC 6.3.4.16, 6.3.4.16-
   H2O + 2 ATP + CO2 + NH3 ⇌ 2 ADP + Phosphate + 3 H+ + Carbamoylphosphate  (cytosol)
   Genes: 28038_._10_._peg_._1872

4. L-Asparagine amidohydrolase, EC 3.5.1.1, 3.5.1.38
   H2O + L-Asparagine → NH3 + L-Aspartate  (cytosol)
   Genes: 28038_._10_._peg_._245